# Oxidative phosphorylation - Pseudomonas putida W619
KEGG pathway ppw00190
Organism: Pseudomonas putida W619 (Prokaryotes > Bacteria > other Gammaproteobacteria > Pseudomonas)
Derived from the reference map by orthology, which does not show that the pathway is active here.
Class: Metabolism > Energy metabolism

## Reactions
* Succinate + Quinone => Fumarate + Hydroquinone. Quinone + Succinate <=> Hydroquinone + Fumarate (R02164, EC 1.3.5.1). Catalysed by succinate dehydrogenase flavoprotein subunit: PputW619_3514; succinate dehydrogenase iron-sulfur subunit: PputW619_3513; succinate dehydrogenase cytochrome b subunit: PputW619_3516; succinate dehydrogenase membrane anchor subunit: PputW619_3515.
* Ubiquinone + NADH + H+ => Ubiquinol + NAD+. Ubiquinone + NADH + H+ + 4 H+ <=> Ubiquinol + NAD+ + 4 H+ (R11945, EC 7.1.1.2). Catalysed by NADH-quinone oxidoreductase subunit A: PputW619_1873; NADH-quinone oxidoreductase subunit E: PputW619_1870; NADH-quinone oxidoreductase subunit F: PputW619_1869; NADH-quinone oxidoreductase subunit G: PputW619_1868; NADH-quinone oxidoreductase subunit H: PputW619_1867; NADH-quinone oxidoreductase subunit I: PputW619_1866; NADH-quinone oxidoreductase subunit J: PputW619_1865; NADH-quinone oxidoreductase subunit K: PputW619_1864; NADH-quinone oxidoreductase subunit L: PputW619_1863; NADH-quinone oxidoreductase subunit M: PputW619_1862; NADH-quinone oxidoreductase subunit N: PputW619_1861; NADH-quinone oxidoreductase subunit C/D: subunit.

## Other genes on the map
* PputW619_1872: NADH-quinone oxidoreductase,
* PputW619_1871: NADH dehydrogenase I,
* PputW619_2264: FAD-dependent pyridine nucleotide-disulphide oxidoreductase [K03885; EC 1.6.5.9]
* PputW619_2374: FAD-dependent pyridine nucleotide-disulphide oxidoreductase [K03885; EC 1.6.5.9]
* PputW619_4544: FAD-dependent pyridine nucleotide-disulphide oxidoreductase [K03885; EC 1.6.5.9]
* PputW619_0924: ubiquinol-cytochrome c reductase, iron-sulfur subunit [K00411; EC 7.1.1.8]
* PputW619_0925: Cytochrome b/b6 domain [K00412]
* PputW619_0926: ubiquinol--cytochrome c reductase, cytochrome c1 [K00413]
* PputW619_0130: protoheme IX farnesyltransferase [K02257; EC 2.5.1.141]
* PputW619_4372: protoheme IX farnesyltransferase [K02257; EC 2.5.1.141]
* PputW619_4373: cytochrome o ubiquinol oxidase subunit IV [K02300]
* PputW619_0125: cytochrome c oxidase subunit III [K02276; EC 7.1.1.9]
* PputW619_0123: cytochrome c oxidase, subunit I [K02274; EC 7.1.1.9]
* PputW619_0122: cytochrome c oxidase, subunit II [K02275; EC 7.1.1.9]
* PputW619_0124: cytochrome c oxidase assembly protein CtaG/Cox11 [K02258]
* PputW619_0129: cytochrome oxidase assembly [K02259; EC 1.17.99.9]
* PputW619_3569: cytochrome c oxidase, cbb3-type, subunit I [K00404; EC 7.1.1.9]
* PputW619_3573: cytochrome c oxidase, cbb3-type, subunit I [K00404; EC 7.1.1.9]
* PputW619_3570: cytochrome c oxidase, cbb3-type, subunit II [K00405]
* PputW619_3574: cytochrome c oxidase, cbb3-type, subunit II [K00405]
* PputW619_3571: cytochrome c oxidase, cbb3-type, CcoQ subunit [K00407]
* PputW619_3575: Cbb3-type cytochrome oxidase component [K00407]
* PputW619_3572: cytochrome c oxidase, cbb3-type, subunit III [K00406]
* PputW619_3576: cytochrome c oxidase, cbb3-type, subunit III [K00406]
* PputW619_4374: cytochrome o ubiquinol oxidase, subunit III [K02299]
* PputW619_4375: cytochrome o ubiquinol oxidase, subunit I [K02298; EC 7.1.1.3]
* PputW619_4376: ubiquinol oxidase, subunit II [K02297; EC 7.1.1.3]
* PputW619_0787: cytochrome bd ubiquinol oxidase subunit I [K00425; EC 7.1.1.7]
* PputW619_0788: cytochrome d ubiquinol oxidase, subunit II [K00426; EC 7.1.1.7]
* PputW619_5202: ATP synthase F1, alpha subunit [K02111; EC 7.1.2.2, 7.2.2.1]
* PputW619_5200: ATP synthase F1, beta subunit [K02112; EC 7.1.2.2, 7.2.2.1]
* PputW619_5201: ATP synthase F1, gamma subunit [K02115]
* PputW619_5203: ATP synthase F1, delta subunit [K02113]
* PputW619_5199: ATP synthase F1, epsilon subunit [K02114]
* PputW619_5206: ATP synthase F0,
* PputW619_5204: ATP synthase F0,
* PputW619_5205: ATP synthase F0,

## Modules complete in this genome
* Cytochrome c oxidase, cbb3-type (M00156)
* NADH:quinone oxidoreductase, prokaryotes (M00144)
* Succinate dehydrogenase, prokaryotes (M00149)
* Cytochrome bc1 complex respiratory unit (M00151)
* Cytochrome c oxidase, prokaryotes (M00155)
* Cytochrome o ubiquinol oxidase (M00417)
* F-type ATPase, prokaryotes and chloroplasts (M00157)
